One subsystem of 179636.0 (lanl/friendlyNets), a genome-scale metabolic model of Alicycliphilus denitrificans: 16 reactions and 26 genes.
The model file names no subsystems; reactions are grouped by the subsystem or pathway that their identifiers have in BiGG, VMH, KEGG or MetaCyc, so a group may be only a fragment of its pathway.

1. 5-Amino-2-oxopentanoate:2-oxoglutarate aminotransferase, EC 2.6.1.9
   L-histidinol-phosphate + 2-Oxoglutarate <-> imidazole acetol-phosphate + L-Glutamate  (cytosol)
   Genes: QKD43328.1 or QKD43016.1

2. N-Formyl-L-glutamate amidohydrolase, EC 3.5.1.68
   H2O + N-Formyl-L-glutamate <-> L-Glutamate + Formate  (cytosol)
   Genes: QKD44574.1

3. 1-(5-phospho-D-ribosyl)-ATP:diphosphate phospho-alpha-D-ribosyl-transferase, EC 2.4.2.17
   ATP + PRPP -> Phosphoribosyl-ATP + PPi + H+  (cytosol)
   Genes: QKD44874.1 or QKD43013.1

4. Phosphoribosyl-ATP pyrophosphohydrolase, EC 3.6.1.31
   H2O + Phosphoribosyl-ATP -> PPi + 2 H+ + Phosphoribosyl-AMP  (cytosol)
   Genes: QKD43030.1

5. 1-(5-phospho-D-ribosyl)-AMP 1,6-hydrolase, EC 3.5.4.19
   Phosphoribosyl-AMP + H2O <-> phosphoribosylformiminoaicar-phosphate  (cytosol)
   Genes: QKD43029.1

6. N-(5'-Phospho-D-ribosylformimino)-5-amino-1- (5''-phospho-D-ribosyl)-4-imidazolecarboxamide ketol-isomerase, EC 5.3.1.16
   H+ + phosphoribosylformiminoaicar-phosphate <-> phosphoribulosylformimino-AICAR-phosphate  (cytosol)
   Genes: QKD43019.1

7. Imidazole-glycerol-3-phosphate synthase, EC 2.4.2.-, 4.1.3.-, 4.3.2.10
   L-Glutamine + phosphoribulosylformimino-AICAR-phosphate -> D-erythro-imidazol-glycerol-phosphate + L-Glutamate + 2 H+ + AICAR  (cytosol)
   Genes: QKD43018.1 or QKD43028.1

8. D-erythro-1-(Imidazol-4-yl)glycerol 3-phosphate hydro-lyase, EC 4.2.1.19
   D-erythro-imidazol-glycerol-phosphate -> H2O + imidazole acetol-phosphate  (cytosol)
   Genes: QKD43017.1

9. L-Histidinol-phosphate phosphohydrolase, EC 3.1.3.15
   H2O + L-histidinol-phosphate -> L-Histidinol + Phosphate  (cytosol)
   Genes: QKD42755.1

10. L-Histidinol:NAD+ oxidoreductase, EC 1.1.1.23
   NAD + L-Histidinol <-> L-Histidinal + NADH + H+  (cytosol)
   Genes: QKD43014.1

11. L-Histidinal:NAD+ oxidoreductase, EC 1.1.1.23
   H2O + NAD + L-Histidinal -> NADH + 2 H+ + L-Histidine  (cytosol)
   Genes: QKD43014.1

12. L-histidine ammonia-lyase (urocanate-forming), EC 4.3.1.3
   L-Histidine -> Urocanate + NH3  (cytosol)
   Genes: QKD44585.1

13. 4,5-Dihydro-4-oxo-5-imidazolepropanoate hydro-lyase, EC 4.2.1.49
   H+ + 4-Imidazolone-5-propanoate <-> H2O + Urocanate  (cytosol)
   Genes: QKD44582.1

14. 4-imidazolone-5-propanoate amidohydrolase, EC 3.5.2.7
   4-Imidazolone-5-propanoate + H2O + H+ -> N-Formimino-L-glutamate  (cytosol)
   Genes: QKD44576.1

15. N-Formimino-L-glutamate iminohydrolase, EC 3.5.3.13
   N-Formimino-L-glutamate + H2O <-> N-Formyl-L-glutamate + NH3  (cytosol)
   Genes: QKD44575.1

16. Imidazole acetaldehyde:NAD+ oxidoreductase, EC 1.2.1.3
   Imidazole acetaldehyde + H2O + NAD -> 4-Imidazoleacetate + NADH + 2 H+  (cytosol)
   Genes: QKD45996.1 or QKD44770.1 or QKD44774.1 or QKD45917.1 or QKD44802.1 or QKD44769.1 or QKD45134.1 or QKD43701.1 or QKD42418.1

Subsystem: Histidine metabolism